Reactions with no subsystem in Komagataella phaffii GS115 (part 48 of 129)
Subsystem of modelPP_Amylase (edkerk/pcSecYeastSpecies), a genome-scale metabolic model of Komagataella phaffii GS115. It holds 18092 reactions and 849 genes.

8083. r_PAS_chr3_0024_SP_degradation
   27 H2O + 27 ATP + PAS_chr3_0024_sp -> 27 H+ + 27 Phosphate + L-Glutamate + 27 ADP + L-Methionine + 2 L-Serine + L-Alanine + L-Aspartate + 3 Glycine + L-Lysine + L-Tyrosine + 2 L-Threonine + 3 L-Leucine + L-Histidine + 3 L-Valine + L-Isoleucine  (cytoplasm)

8084. r_PAS_chr3_0036_SP_degradation
   27 H2O + 27 ATP + PAS_chr3_0036_sp -> 27 H+ + 27 Phosphate + L-Glutamate + 27 ADP + L-Methionine + 2 L-Serine + 3 L-Alanine + L-Aspartate + 3 Glycine + L-Asparagine + L-Phenylalanine + 2 L-Threonine + L-Cysteine + 3 L-Leucine + L-Valine + L-Isoleucine  (cytoplasm)

8085. r_PAS_chr3_0037_subunit_degradation
   604 H2O + 604 ATP + PAS_chr3_0037_subunit -> 604 H+ + 604 Phosphate + 14 L-Glutamine + 29 L-Glutamate + 604 ADP + 13 L-Methionine + 44 L-Serine + 34 L-Alanine + 24 L-Aspartate + 37 Glycine + 20 L-Asparagine + 28 L-Arginine + 3 L-Tryptophan + 14 L-Phenylalanine + 26 L-Lysine + 17 L-Tyrosine + 26 L-Threonine + 7 L-Cysteine + 41 L-Leucine + 11 L-Histidine + 28 L-Valine + 19 L-Proline + 31 L-Isoleucine  (cytoplasm)

8086. r_PAS_chr3_0040_SP_degradation
   27 H2O + 27 ATP + PAS_chr3_0040_sp -> 27 H+ + 27 Phosphate + L-Glutamine + 27 ADP + L-Methionine + 2 L-Serine + 2 L-Alanine + L-Aspartate + 2 Glycine + 2 L-Phenylalanine + L-Lysine + L-Tyrosine + 2 L-Leucine + 2 L-Valine + 3 L-Proline + L-Isoleucine  (cytoplasm)

8087. r_PAS_chr3_0053_SP_degradation
   27 H2O + 27 ATP + PAS_chr3_0053_sp -> 27 H+ + 27 Phosphate + L-Glutamate + 27 ADP + L-Methionine + 3 L-Serine + 2 L-Aspartate + Glycine + L-Asparagine + L-Arginine + 2 L-Phenylalanine + L-Tyrosine + 3 L-Threonine + L-Leucine + L-Proline + 3 L-Isoleucine  (cytoplasm)

8088. r_PAS_chr3_0058_subunit_degradation
   562 H2O + 562 ATP + PAS_chr3_0058_subunit -> 562 H+ + 562 Phosphate + 17 L-Glutamine + 28 L-Glutamate + 562 ADP + 6 L-Methionine + 27 L-Serine + 26 L-Alanine + 26 L-Aspartate + 33 Glycine + 18 L-Asparagine + 18 L-Arginine + 6 L-Tryptophan + 18 L-Phenylalanine + 38 L-Lysine + 13 L-Tyrosine + 22 L-Threonine + 3 L-Cysteine + 39 L-Leucine + 10 L-Histidine + 36 L-Valine + 19 L-Proline + 31 L-Isoleucine  (cytoplasm)

8089. r_PAS_chr3_0059_subunit_degradation
   131 H2O + 131 ATP + PAS_chr3_0059_subunit -> 131 H+ + 131 Phosphate + 3 L-Glutamine + 4 L-Glutamate + 131 ADP + 2 L-Methionine + 9 L-Serine + 9 L-Alanine + L-Aspartate + 8 Glycine + 4 L-Asparagine + 3 L-Arginine + 5 L-Phenylalanine + 12 L-Lysine + 7 L-Tyrosine + L-Threonine + 11 L-Leucine + 6 L-Histidine + 4 L-Valine + 7 L-Proline + 6 L-Isoleucine  (cytoplasm)

8090. r_PAS_chr3_0069_subunit_degradation
   817 H2O + 817 ATP + PAS_chr3_0069_subunit -> 817 H+ + 817 Phosphate + 32 L-Glutamine + 37 L-Glutamate + 817 ADP + 11 L-Methionine + 56 L-Serine + 41 L-Alanine + 32 L-Aspartate + 32 Glycine + 42 L-Asparagine + 27 L-Arginine + 13 L-Tryptophan + 30 L-Phenylalanine + 42 L-Lysine + 30 L-Tyrosine + 35 L-Threonine + 4 L-Cysteine + 60 L-Leucine + 15 L-Histidine + 39 L-Valine + 30 L-Proline + 22 L-Isoleucine  (cytoplasm)

8091. r_PAS_chr3_0072_SP_degradation
   27 H2O + 27 ATP + PAS_chr3_0072_sp -> 27 H+ + 27 Phosphate + L-Glutamine + 2 L-Glutamate + 27 ADP + L-Methionine + 2 L-Serine + 3 L-Alanine + Glycine + 4 L-Arginine + L-Lysine + 2 L-Threonine + L-Leucine + L-Valine + L-Proline + L-Isoleucine  (cytoplasm)

8092. r_PAS_chr3_0099_SP_degradation
   27 H2O + 27 ATP + PAS_chr3_0099_sp -> 27 H+ + 27 Phosphate + L-Glutamine + 27 ADP + L-Methionine + L-Serine + 4 L-Alanine + 2 L-Aspartate + 5 Glycine + L-Asparagine + L-Lysine + 2 L-Leucine + L-Histidine + L-Valine + L-Isoleucine  (cytoplasm)

8093. r_PAS_chr3_0100_subunit_degradation
   392 H2O + 392 ATP + PAS_chr3_0100_subunit -> 392 H+ + 392 Phosphate + 14 L-Glutamine + 13 L-Glutamate + 392 ADP + 7 L-Methionine + 30 L-Serine + 17 L-Alanine + 9 L-Aspartate + 28 Glycine + 10 L-Asparagine + 7 L-Arginine + 5 L-Tryptophan + 16 L-Phenylalanine + 26 L-Lysine + 15 L-Tyrosine + 20 L-Threonine + 3 L-Cysteine + 27 L-Leucine + 5 L-Histidine + 19 L-Valine + 10 L-Proline + 22 L-Isoleucine  (cytoplasm)

8094. r_PAS_chr3_0104_subunit_degradation
   236 H2O + 236 ATP + PAS_chr3_0104_subunit -> 236 H+ + 236 Phosphate + 3 L-Glutamine + 12 L-Glutamate + 236 ADP + 2 L-Methionine + 13 L-Serine + 5 L-Alanine + 14 L-Aspartate + 10 Glycine + 9 L-Asparagine + 9 L-Arginine + 3 L-Tryptophan + 12 L-Phenylalanine + 12 L-Lysine + 6 L-Tyrosine + 14 L-Threonine + 13 L-Leucine + 16 L-Histidine + 11 L-Valine + 10 L-Proline + 9 L-Isoleucine  (cytoplasm)

8095. r_PAS_chr3_0107_SP_degradation
   27 H2O + 27 ATP + PAS_chr3_0107_sp -> 27 H+ + 27 Phosphate + L-Glutamine + 27 ADP + L-Methionine + L-Serine + L-Alanine + L-Aspartate + 2 Glycine + L-Asparagine + L-Arginine + 2 L-Phenylalanine + L-Lysine + L-Threonine + 4 L-Leucine + L-Histidine + L-Valine + 2 L-Isoleucine  (cytoplasm)

8096. r_PAS_chr3_0124_SP_degradation
   27 H2O + 27 ATP + PAS_chr3_0124_sp -> 27 H+ + 27 Phosphate + L-Glutamate + 27 ADP + L-Methionine + L-Serine + L-Alanine + L-Aspartate + 3 Glycine + L-Asparagine + L-Arginine + L-Tyrosine + L-Cysteine + 3 L-Valine + 2 L-Proline + 4 L-Isoleucine  (cytoplasm)

8097. r_PAS_chr3_0141_subunit_degradation
   764 H2O + 764 ATP + PAS_chr3_0141_subunit -> 764 H+ + 764 Phosphate + 19 L-Glutamine + 33 L-Glutamate + 764 ADP + 16 L-Methionine + 34 L-Serine + 56 L-Alanine + 24 L-Aspartate + 51 Glycine + 24 L-Asparagine + 18 L-Arginine + 10 L-Tryptophan + 29 L-Phenylalanine + 27 L-Lysine + 23 L-Tyrosine + 34 L-Threonine + 12 L-Cysteine + 61 L-Leucine + 13 L-Histidine + 42 L-Valine + 18 L-Proline + 45 L-Isoleucine  (cytoplasm)

8098. r_PAS_chr3_0157_subunit_degradation
   278 H2O + 278 ATP + PAS_chr3_0157_subunit -> 278 H+ + 278 Phosphate + 11 L-Glutamine + 18 L-Glutamate + 278 ADP + 8 L-Methionine + 19 L-Serine + 8 L-Alanine + 9 L-Aspartate + 9 Glycine + 10 L-Asparagine + 19 L-Arginine + 2 L-Tryptophan + 9 L-Phenylalanine + 13 L-Lysine + 7 L-Tyrosine + 10 L-Threonine + 4 L-Cysteine + 18 L-Leucine + 3 L-Histidine + 10 L-Valine + 10 L-Proline + 18 L-Isoleucine  (cytoplasm)

8099. r_PAS_chr3_0169_subunit_degradation
   408 H2O + 408 ATP + PAS_chr3_0169_subunit -> 408 H+ + 408 Phosphate + 14 L-Glutamine + 25 L-Glutamate + 408 ADP + 10 L-Methionine + 13 L-Serine + 12 L-Alanine + 20 L-Aspartate + 19 Glycine + 16 L-Asparagine + 17 L-Arginine + 7 L-Tryptophan + 11 L-Phenylalanine + 22 L-Lysine + 9 L-Tyrosine + 15 L-Threonine + 3 L-Cysteine + 35 L-Leucine + 12 L-Histidine + 23 L-Valine + 12 L-Proline + 20 L-Isoleucine  (cytoplasm)

8100. r_PAS_chr3_0176_subunit_degradation
   556 H2O + 556 ATP + PAS_chr3_0176_subunit -> 556 H+ + 556 Phosphate + 12 L-Glutamine + 21 L-Glutamate + 556 ADP + 10 L-Methionine + 38 L-Serine + 45 L-Alanine + 27 L-Aspartate + 37 Glycine + 24 L-Asparagine + 11 L-Arginine + 3 L-Tryptophan + 15 L-Phenylalanine + 29 L-Lysine + 10 L-Tyrosine + 29 L-Threonine + 7 L-Cysteine + 35 L-Leucine + 3 L-Histidine + 32 L-Valine + 13 L-Proline + 28 L-Isoleucine  (cytoplasm)

8101. r_PAS_chr3_0177_SP_degradation
   27 H2O + 27 ATP + PAS_chr3_0177_sp -> 27 H+ + 27 Phosphate + L-Glutamate + 27 ADP + L-Methionine + L-Serine + 3 L-Alanine + L-Aspartate + 3 Glycine + L-Arginine + 2 L-Phenylalanine + 2 L-Lysine + L-Threonine + L-Histidine + L-Valine + 2 L-Proline + L-Isoleucine  (cytoplasm)

8102. r_PAS_chr3_0181_subunit_degradation
   820 H2O + 820 ATP + PAS_chr3_0181_subunit -> 820 H+ + 820 Phosphate + 14 L-Glutamine + 40 L-Glutamate + 820 ADP + 17 L-Methionine + 47 L-Serine + 50 L-Alanine + 36 L-Aspartate + 44 Glycine + 24 L-Asparagine + 35 L-Arginine + 4 L-Tryptophan + 28 L-Phenylalanine + 35 L-Lysine + 15 L-Tyrosine + 35 L-Threonine + 9 L-Cysteine + 56 L-Leucine + 14 L-Histidine + 52 L-Valine + 38 L-Proline + 39 L-Isoleucine  (cytoplasm)

8103. r_PAS_chr3_0184_SP_degradation
   22 H2O + 22 ATP + PAS_chr3_0184_sp -> 22 H+ + 22 Phosphate + 22 ADP + L-Methionine + Glycine + L-Phenylalanine + L-Tyrosine + L-Threonine + 6 L-Leucine + L-Histidine + 5 L-Valine  (cytoplasm)

8104. r_PAS_chr3_0198_SP_degradation
   27 H2O + 27 ATP + PAS_chr3_0198_sp -> 27 H+ + 27 Phosphate + L-Glutamate + 27 ADP + L-Methionine + L-Serine + L-Alanine + L-Aspartate + Glycine + 2 L-Asparagine + 2 L-Arginine + 2 L-Tryptophan + L-Phenylalanine + 2 L-Lysine + 2 L-Leucine + 4 L-Isoleucine  (cytoplasm)

8105. r_PAS_chr3_0215_SP_degradation
   27 H2O + 27 ATP + PAS_chr3_0215_sp -> 27 H+ + 27 Phosphate + 27 ADP + L-Methionine + 3 L-Serine + 2 L-Alanine + Glycine + L-Arginine + 2 L-Phenylalanine + L-Lysine + 4 L-Leucine + L-Histidine + 2 L-Valine + 3 L-Isoleucine  (cytoplasm)

8106. r_PAS_chr3_0222_SP_degradation
   27 H2O + 27 ATP + PAS_chr3_0222_sp -> 27 H+ + 27 Phosphate + L-Glutamine + 27 ADP + L-Methionine + 3 L-Serine + L-Alanine + Glycine + 2 L-Asparagine + L-Arginine + 2 L-Phenylalanine + L-Threonine + L-Leucine + 2 L-Histidine + 2 L-Valine + 3 L-Proline  (cytoplasm)

8107. r_PAS_chr3_0225_subunit_degradation
   637 H2O + 637 ATP + PAS_chr3_0225_subunit -> 637 H+ + 637 Phosphate + 18 L-Glutamine + 29 L-Glutamate + 637 ADP + 6 L-Methionine + 46 L-Serine + 36 L-Alanine + 27 L-Aspartate + 45 Glycine + 25 L-Asparagine + 17 L-Arginine + L-Tryptophan + 19 L-Phenylalanine + 27 L-Lysine + 11 L-Tyrosine + 21 L-Threonine + 4 L-Cysteine + 60 L-Leucine + 13 L-Histidine + 37 L-Valine + 17 L-Proline + 32 L-Isoleucine  (cytoplasm)

8108. r_PAS_chr3_0226_subunit_degradation
   663 H2O + 663 ATP + PAS_chr3_0226_subunit -> 663 H+ + 663 Phosphate + 7 L-Glutamine + 21 L-Glutamate + 663 ADP + 10 L-Methionine + 58 L-Serine + 26 L-Alanine + 19 L-Aspartate + 32 Glycine + 19 L-Asparagine + 22 L-Arginine + 4 L-Tryptophan + 35 L-Phenylalanine + 19 L-Lysine + 13 L-Tyrosine + 36 L-Threonine + 6 L-Cysteine + 71 L-Leucine + 6 L-Histidine + 40 L-Valine + 21 L-Proline + 46 L-Isoleucine  (cytoplasm)

8109. r_PAS_chr3_0236_SP_degradation
   27 H2O + 27 ATP + PAS_chr3_0236_sp -> 27 H+ + 27 Phosphate + 2 L-Glutamine + 27 ADP + L-Methionine + 4 L-Serine + L-Aspartate + Glycine + L-Asparagine + L-Lysine + 2 L-Tyrosine + L-Threonine + L-Leucine + L-Valine + 2 L-Proline + 3 L-Isoleucine  (cytoplasm)

8110. r_PAS_chr3_0244_subunit_degradation
   153 H2O + 153 ATP + PAS_chr3_0244_subunit -> 153 H+ + 153 Phosphate + 2 L-Glutamine + 11 L-Glutamate + 153 ADP + 3 L-Methionine + 3 L-Serine + 8 L-Alanine + 8 L-Aspartate + Glycine + 9 L-Asparagine + 7 L-Arginine + L-Tryptophan + 8 L-Phenylalanine + 9 L-Lysine + 2 L-Tyrosine + 6 L-Threonine + 2 L-Cysteine + 14 L-Leucine + 3 L-Histidine + 6 L-Valine + 8 L-Proline + 8 L-Isoleucine  (cytoplasm)

8111. r_PAS_chr3_0252_SP_degradation
   27 H2O + 27 ATP + PAS_chr3_0252_sp -> 27 H+ + 27 Phosphate + L-Glutamine + L-Glutamate + 27 ADP + 2 L-Methionine + 3 L-Serine + 3 L-Aspartate + Glycine + L-Arginine + L-Tryptophan + L-Lysine + 2 L-Threonine + L-Leucine + 3 L-Valine + L-Proline  (cytoplasm)

8112. r_PAS_chr3_0255_subunit_degradation
   391 H2O + 391 ATP + PAS_chr3_0255_subunit -> 391 H+ + 391 Phosphate + 8 L-Glutamine + 11 L-Glutamate + 391 ADP + 6 L-Methionine + 22 L-Serine + 28 L-Alanine + 10 L-Aspartate + 30 Glycine + 15 L-Asparagine + 13 L-Arginine + 3 L-Tryptophan + 23 L-Phenylalanine + 23 L-Lysine + 8 L-Tyrosine + 20 L-Threonine + 2 L-Cysteine + 32 L-Leucine + 2 L-Histidine + 13 L-Valine + 14 L-Proline + 19 L-Isoleucine  (cytoplasm)

8113. r_PAS_chr3_0264_subunit_degradation
   486 H2O + 486 ATP + PAS_chr3_0264_subunit -> 486 H+ + 486 Phosphate + 17 L-Glutamine + 17 L-Glutamate + 486 ADP + 8 L-Methionine + 39 L-Serine + 21 L-Alanine + 24 L-Aspartate + 18 Glycine + 16 L-Asparagine + 14 L-Arginine + 5 L-Tryptophan + 21 L-Phenylalanine + 28 L-Lysine + 11 L-Tyrosine + 23 L-Threonine + L-Cysteine + 33 L-Leucine + 8 L-Histidine + 23 L-Valine + 23 L-Proline + 25 L-Isoleucine  (cytoplasm)

8114. r_PAS_chr3_0271_SP_degradation
   27 H2O + 27 ATP + PAS_chr3_0271_sp -> 27 H+ + 27 Phosphate + 3 L-Glutamine + 2 L-Glutamate + 27 ADP + 2 L-Methionine + L-Serine + L-Alanine + 2 L-Aspartate + Glycine + L-Arginine + L-Tryptophan + 2 L-Tyrosine + L-Threonine + L-Leucine + 2 L-Valine + L-Isoleucine  (cytoplasm)

8115. r_PAS_chr3_0282_SP_degradation
   27 H2O + 27 ATP + PAS_chr3_0282_sp -> 27 H+ + 27 Phosphate + L-Glutamine + L-Glutamate + 27 ADP + L-Methionine + 3 L-Alanine + 5 Glycine + 2 L-Phenylalanine + L-Tyrosine + 2 L-Threonine + 3 L-Leucine + 2 L-Isoleucine  (cytoplasm)

8116. r_PAS_chr3_0295_subunit_degradation
   1079 H2O + 1079 ATP + PAS_chr3_0295_subunit -> 1079 H+ + 1079 Phosphate + 35 L-Glutamine + 38 L-Glutamate + 1079 ADP + 14 L-Methionine + 107 L-Serine + 41 L-Alanine + 43 L-Aspartate + 63 Glycine + 40 L-Asparagine + 28 L-Arginine + 5 L-Tryptophan + 44 L-Phenylalanine + 54 L-Lysine + 21 L-Tyrosine + 41 L-Threonine + 5 L-Cysteine + 88 L-Leucine + 17 L-Histidine + 51 L-Valine + 31 L-Proline + 65 L-Isoleucine  (cytoplasm)

8117. r_PAS_chr3_0306_SP_degradation
   24 H2O + 24 ATP + PAS_chr3_0306_sp -> 24 H+ + 24 Phosphate + 24 ADP + L-Methionine + 2 L-Alanine + L-Aspartate + Glycine + L-Arginine + 5 L-Phenylalanine + L-Lysine + L-Threonine + 4 L-Leucine + L-Valine + L-Isoleucine  (cytoplasm)

8118. r_PAS_chr3_0357_SP_degradation
   27 H2O + 27 ATP + PAS_chr3_0357_sp -> 27 H+ + 27 Phosphate + L-Glutamine + 27 ADP + 2 L-Methionine + L-Serine + 3 L-Alanine + L-Aspartate + Glycine + L-Asparagine + L-Phenylalanine + L-Lysine + L-Tyrosine + L-Threonine + L-Cysteine + 5 L-Leucine + L-Isoleucine  (cytoplasm)

8119. r_PAS_chr3_0365_subunit_degradation
   841 H2O + 841 ATP + PAS_chr3_0365_subunit -> 841 H+ + 841 Phosphate + 19 L-Glutamine + 55 L-Glutamate + 841 ADP + 10 L-Methionine + 50 L-Serine + 66 L-Alanine + 40 L-Aspartate + 45 Glycine + 33 L-Asparagine + 29 L-Arginine + L-Tryptophan + 21 L-Phenylalanine + 55 L-Lysine + 7 L-Tyrosine + 38 L-Threonine + L-Cysteine + 45 L-Leucine + 5 L-Histidine + 59 L-Valine + 24 L-Proline + 45 L-Isoleucine  (cytoplasm)

8120. r_PAS_chr3_0368_SP_degradation
   27 H2O + 27 ATP + PAS_chr3_0368_sp -> 27 H+ + 27 Phosphate + 27 ADP + L-Methionine + 2 L-Serine + 2 L-Alanine + L-Aspartate + 2 L-Asparagine + 2 L-Lysine + L-Threonine + 4 L-Leucine + 3 L-Valine + 2 L-Proline + L-Isoleucine  (cytoplasm)

8121. r_PAS_chr3_0369_SP_degradation
   27 H2O + 27 ATP + PAS_chr3_0369_sp -> 27 H+ + 27 Phosphate + 3 L-Glutamate + 27 ADP + L-Methionine + 4 L-Serine + L-Aspartate + 2 Glycine + L-Arginine + L-Phenylalanine + 2 L-Lysine + 2 L-Threonine + 2 L-Leucine + L-Valine + L-Isoleucine  (cytoplasm)

8122. r_PAS_chr3_0386_SP_degradation
   27 H2O + 27 ATP + PAS_chr3_0386_sp -> 27 H+ + 27 Phosphate + L-Glutamate + 27 ADP + L-Methionine + L-Serine + 2 Glycine + 2 L-Asparagine + 2 L-Arginine + 2 L-Phenylalanine + L-Threonine + 4 L-Leucine + L-Valine + 4 L-Isoleucine  (cytoplasm)

8123. r_PAS_chr3_0402_subunit_degradation
   829 H2O + 829 ATP + PAS_chr3_0402_subunit -> 829 H+ + 829 Phosphate + 39 L-Glutamine + 45 L-Glutamate + 829 ADP + 12 L-Methionine + 50 L-Serine + 38 L-Alanine + 42 L-Aspartate + 42 Glycine + 30 L-Asparagine + 30 L-Arginine + 3 L-Tryptophan + 15 L-Phenylalanine + 44 L-Lysine + 14 L-Tyrosine + 45 L-Threonine + 5 L-Cysteine + 62 L-Leucine + 6 L-Histidine + 46 L-Valine + 22 L-Proline + 49 L-Isoleucine  (cytoplasm)

8124. r_PAS_chr3_0408_subunit_degradation
   470 H2O + 470 ATP + PAS_chr3_0408_subunit -> 470 H+ + 470 Phosphate + 11 L-Glutamine + 24 L-Glutamate + 470 ADP + 11 L-Methionine + 18 L-Serine + 23 L-Alanine + 21 L-Aspartate + 16 Glycine + 9 L-Asparagine + 24 L-Arginine + 3 L-Tryptophan + 19 L-Phenylalanine + 27 L-Lysine + 15 L-Tyrosine + 24 L-Threonine + 5 L-Cysteine + 41 L-Leucine + 16 L-Histidine + 18 L-Valine + 21 L-Proline + 17 L-Isoleucine  (cytoplasm)

8125. r_PAS_chr3_0409_SP_degradation
   27 H2O + 27 ATP + PAS_chr3_0409_sp -> 27 H+ + 27 Phosphate + L-Glutamate + 27 ADP + L-Methionine + L-Serine + 4 L-Alanine + Glycine + L-Tryptophan + L-Lysine + L-Tyrosine + L-Threonine + L-Cysteine + L-Leucine + 2 L-Histidine + L-Valine + L-Proline + 3 L-Isoleucine  (cytoplasm)

8126. r_PAS_chr3_0424_subunit_degradation
   210 H2O + 210 ATP + PAS_chr3_0424_subunit -> 210 H+ + 210 Phosphate + 3 L-Glutamine + 7 L-Glutamate + 210 ADP + 4 L-Methionine + 8 L-Serine + 10 L-Alanine + 7 L-Aspartate + 11 Glycine + 4 L-Asparagine + 7 L-Arginine + 3 L-Tryptophan + 10 L-Phenylalanine + 8 L-Lysine + 10 L-Tyrosine + 7 L-Threonine + 3 L-Cysteine + 19 L-Leucine + 5 L-Histidine + 12 L-Valine + 12 L-Proline + 13 L-Isoleucine  (cytoplasm)

8127. r_PAS_chr3_0425_SP_degradation
   27 H2O + 27 ATP + PAS_chr3_0425_sp -> 27 H+ + 27 Phosphate + 2 L-Glutamine + 27 ADP + L-Methionine + L-Serine + L-Aspartate + Glycine + 2 L-Asparagine + 2 L-Phenylalanine + 2 L-Lysine + 2 L-Tyrosine + 2 L-Threonine + L-Leucine + 3 L-Proline + L-Isoleucine  (cytoplasm)

8128. r_PAS_chr3_0429_subunit_degradation
   396 H2O + 396 ATP + PAS_chr3_0429_subunit -> 396 H+ + 396 Phosphate + 11 L-Glutamine + 11 L-Glutamate + 396 ADP + 10 L-Methionine + 28 L-Serine + 11 L-Alanine + 7 L-Aspartate + 22 Glycine + 22 L-Asparagine + 9 L-Arginine + 5 L-Tryptophan + 11 L-Phenylalanine + 20 L-Lysine + 14 L-Tyrosine + 23 L-Threonine + 3 L-Cysteine + 39 L-Leucine + 6 L-Histidine + 21 L-Valine + 13 L-Proline + 20 L-Isoleucine  (cytoplasm)

8129. r_PAS_chr3_0434_subunit_degradation
   910 H2O + 910 ATP + PAS_chr3_0434_subunit -> 910 H+ + 910 Phosphate + 23 L-Glutamine + 38 L-Glutamate + 910 ADP + 8 L-Methionine + 72 L-Serine + 46 L-Alanine + 44 L-Aspartate + 42 Glycine + 44 L-Asparagine + 21 L-Arginine + 4 L-Tryptophan + 47 L-Phenylalanine + 45 L-Lysine + 30 L-Tyrosine + 40 L-Threonine + 10 L-Cysteine + 76 L-Leucine + 9 L-Histidine + 37 L-Valine + 24 L-Proline + 41 L-Isoleucine  (cytoplasm)

8130. r_PAS_chr3_0454_SP_degradation
   27 H2O + 27 ATP + PAS_chr3_0454_sp -> 27 H+ + 27 Phosphate + L-Glutamine + 27 ADP + L-Methionine + 2 L-Alanine + 2 L-Aspartate + L-Asparagine + L-Arginine + 2 L-Tryptophan + 3 L-Lysine + 2 L-Tyrosine + L-Threonine + 3 L-Leucine + L-Histidine + L-Proline  (cytoplasm)

8131. r_PAS_chr3_0460_subunit_degradation
   301 H2O + 301 ATP + PAS_chr3_0460_subunit -> 301 H+ + 301 Phosphate + 21 L-Glutamine + 16 L-Glutamate + 301 ADP + 2 L-Methionine + 23 L-Serine + 26 L-Alanine + 7 L-Aspartate + 9 Glycine + 9 L-Asparagine + 9 L-Arginine + 2 L-Tryptophan + 7 L-Phenylalanine + 17 L-Lysine + 4 L-Tyrosine + 11 L-Threonine + L-Cysteine + 24 L-Leucine + L-Histidine + 25 L-Valine + 5 L-Proline + 14 L-Isoleucine  (cytoplasm)

8132. r_PAS_chr3_0462_subunit_degradation
   1275 H2O + 1275 ATP + PAS_chr3_0462_subunit -> 1275 H+ + 1275 Phosphate + 26 L-Glutamine + 81 L-Glutamate + 1275 ADP + 11 L-Methionine + 63 L-Serine + 67 L-Alanine + 66 L-Aspartate + 81 Glycine + 44 L-Asparagine + 39 L-Arginine + 9 L-Tryptophan + 46 L-Phenylalanine + 83 L-Lysine + 35 L-Tyrosine + 51 L-Threonine + 6 L-Cysteine + 76 L-Leucine + 20 L-Histidine + 76 L-Valine + 36 L-Proline + 66 L-Isoleucine  (cytoplasm)

8133. r_PAS_chr3_0467_SP_degradation
   27 H2O + 27 ATP + PAS_chr3_0467_sp -> 27 H+ + 27 Phosphate + 2 L-Glutamine + 27 ADP + 3 L-Methionine + L-Serine + 2 L-Alanine + 2 L-Aspartate + L-Asparagine + 2 L-Arginine + L-Lysine + L-Threonine + 2 L-Valine + 2 L-Proline + 2 L-Isoleucine  (cytoplasm)

8134. r_PAS_chr3_0482_subunit_degradation
   663 H2O + 663 ATP + PAS_chr3_0482_subunit -> 663 H+ + 663 Phosphate + 22 L-Glutamine + 30 L-Glutamate + 663 ADP + 8 L-Methionine + 31 L-Serine + 32 L-Alanine + 27 L-Aspartate + 32 Glycine + 21 L-Asparagine + 21 L-Arginine + 3 L-Tryptophan + 18 L-Phenylalanine + 36 L-Lysine + 23 L-Tyrosine + 31 L-Threonine + 11 L-Cysteine + 54 L-Leucine + 8 L-Histidine + 27 L-Valine + 33 L-Proline + 43 L-Isoleucine  (cytoplasm)

8135. r_PAS_chr3_0495_subunit_degradation
   1058 H2O + 1058 ATP + PAS_chr3_0495_subunit -> 1058 H+ + 1058 Phosphate + 24 L-Glutamine + 36 L-Glutamate + 1058 ADP + 20 L-Methionine + 80 L-Serine + 62 L-Alanine + 37 L-Aspartate + 38 Glycine + 28 L-Asparagine + 22 L-Arginine + 13 L-Tryptophan + 41 L-Phenylalanine + 46 L-Lysine + 24 L-Tyrosine + 46 L-Threonine + 7 L-Cysteine + 101 L-Leucine + 11 L-Histidine + 59 L-Valine + 37 L-Proline + 83 L-Isoleucine  (cytoplasm)

8136. r_PAS_chr3_0507_SP_degradation
   27 H2O + 27 ATP + PAS_chr3_0507_sp -> 27 H+ + 27 Phosphate + L-Glutamine + 27 ADP + L-Methionine + 8 L-Serine + L-Alanine + 2 Glycine + L-Asparagine + L-Tyrosine + 2 L-Threonine + L-Valine + 3 L-Isoleucine  (cytoplasm)

8137. r_PAS_chr3_0511_SP_degradation
   27 H2O + 27 ATP + PAS_chr3_0511_sp -> 27 H+ + 27 Phosphate + L-Glutamate + 27 ADP + L-Methionine + 5 L-Serine + 2 L-Aspartate + L-Asparagine + 2 L-Arginine + L-Phenylalanine + 2 L-Lysine + 2 L-Threonine + L-Leucine + 3 L-Valine  (cytoplasm)

8138. r_PAS_chr3_0519_subunit_degradation
   718 H2O + 718 ATP + PAS_chr3_0519_subunit -> 718 H+ + 718 Phosphate + 15 L-Glutamine + 10 L-Glutamate + 718 ADP + 9 L-Methionine + 61 L-Serine + 32 L-Alanine + 21 L-Aspartate + 39 Glycine + 23 L-Asparagine + 12 L-Arginine + 8 L-Tryptophan + 41 L-Phenylalanine + 25 L-Lysine + 16 L-Tyrosine + 30 L-Threonine + 3 L-Cysteine + 80 L-Leucine + 8 L-Histidine + 45 L-Valine + 19 L-Proline + 57 L-Isoleucine  (cytoplasm)

8139. r_PAS_chr3_0552_SP_degradation
   27 H2O + 27 ATP + PAS_chr3_0552_sp -> 27 H+ + 27 Phosphate + 27 ADP + L-Methionine + 2 L-Alanine + Glycine + L-Arginine + L-Tyrosine + L-Threonine + 7 L-Leucine + 6 L-Valine + L-Isoleucine  (cytoplasm)

8140. r_PAS_chr3_0561_SP_degradation
   27 H2O + 27 ATP + PAS_chr3_0561_sp -> 27 H+ + 27 Phosphate + 27 ADP + L-Methionine + 2 L-Serine + L-Alanine + 2 Glycine + L-Arginine + 2 L-Phenylalanine + 2 L-Lysine + 3 L-Tyrosine + L-Leucine + 2 L-Histidine + L-Valine + 2 L-Proline + L-Isoleucine  (cytoplasm)

8141. r_PAS_chr3_0568_subunit_degradation
   2265 H2O + 2265 ATP + PAS_chr3_0568_subunit -> 2265 H+ + 2265 Phosphate + 82 L-Glutamine + 115 L-Glutamate + 2265 ADP + 56 L-Methionine + 160 L-Serine + 104 L-Alanine + 104 L-Aspartate + 111 Glycine + 64 L-Asparagine + 86 L-Arginine + 14 L-Tryptophan + 56 L-Phenylalanine + 91 L-Lysine + 68 L-Tyrosine + 102 L-Threonine + 20 L-Cysteine + 134 L-Leucine + 34 L-Histidine + 110 L-Valine + 133 L-Proline + 100 L-Isoleucine  (cytoplasm)

8142. r_PAS_chr3_0570_subunit_degradation
   400 H2O + 400 ATP + PAS_chr3_0570_subunit -> 400 H+ + 400 Phosphate + 6 L-Glutamine + 11 L-Glutamate + 400 ADP + 14 L-Methionine + 30 L-Serine + 19 L-Alanine + 8 L-Aspartate + 14 Glycine + 10 L-Asparagine + 13 L-Arginine + L-Tryptophan + 12 L-Phenylalanine + 22 L-Lysine + 14 L-Tyrosine + 25 L-Threonine + 3 L-Cysteine + 30 L-Leucine + 7 L-Histidine + 23 L-Valine + 16 L-Proline + 31 L-Isoleucine  (cytoplasm)

8143. r_PAS_chr3_0574_subunit_degradation
   468 H2O + 468 ATP + PAS_chr3_0574_subunit -> 468 H+ + 468 Phosphate + 11 L-Glutamine + 31 L-Glutamate + 468 ADP + 10 L-Methionine + 33 L-Serine + 15 L-Alanine + 24 L-Aspartate + 28 Glycine + 17 L-Asparagine + 20 L-Arginine + 9 L-Phenylalanine + 28 L-Lysine + 2 L-Tyrosine + 30 L-Threonine + 27 L-Leucine + 9 L-Histidine + 27 L-Valine + 25 L-Proline + 15 L-Isoleucine  (cytoplasm)

8144. r_PAS_chr3_0576_subunit_degradation
   709 H2O + 709 ATP + PAS_chr3_0576_subunit -> 709 H+ + 709 Phosphate + 27 L-Glutamine + 35 L-Glutamate + 709 ADP + 6 L-Methionine + 38 L-Serine + 61 L-Alanine + 23 L-Aspartate + 47 Glycine + 17 L-Asparagine + 35 L-Arginine + 2 L-Tryptophan + 17 L-Phenylalanine + 31 L-Lysine + 15 L-Tyrosine + 24 L-Threonine + 3 L-Cysteine + 59 L-Leucine + 2 L-Histidine + 53 L-Valine + 24 L-Proline + 28 L-Isoleucine  (cytoplasm)

8145. r_PAS_chr3_0578_subunit_degradation
   414 H2O + 414 ATP + PAS_chr3_0578_subunit -> 414 H+ + 414 Phosphate + 11 L-Glutamine + 25 L-Glutamate + 414 ADP + 8 L-Methionine + 26 L-Serine + 15 L-Alanine + 15 L-Aspartate + 22 Glycine + 10 L-Asparagine + 20 L-Arginine + 6 L-Tryptophan + 14 L-Phenylalanine + 20 L-Lysine + 9 L-Tyrosine + 18 L-Threonine + 2 L-Cysteine + 34 L-Leucine + 12 L-Histidine + 16 L-Valine + 16 L-Proline + 21 L-Isoleucine  (cytoplasm)

8146. r_PAS_chr3_0579_SP_degradation
   27 H2O + 27 ATP + PAS_chr3_0579_sp -> 27 H+ + 27 Phosphate + 2 L-Glutamine + 27 ADP + L-Methionine + 2 L-Serine + 5 L-Alanine + Glycine + 3 L-Arginine + 3 L-Phenylalanine + L-Lysine + L-Leucine + L-Valine + L-Isoleucine  (cytoplasm)

8147. r_PAS_chr3_0585_subunit_degradation
   265 H2O + 265 ATP + PAS_chr3_0585_subunit -> 265 H+ + 265 Phosphate + 9 L-Glutamine + 2 L-Glutamate + 265 ADP + 14 L-Methionine + 20 L-Serine + 13 L-Alanine + 11 L-Aspartate + 11 Glycine + 4 L-Asparagine + 15 L-Arginine + 4 L-Tryptophan + 7 L-Phenylalanine + 8 L-Lysine + 14 L-Tyrosine + 12 L-Threonine + 5 L-Cysteine + 10 L-Leucine + 6 L-Histidine + 17 L-Valine + 14 L-Proline + 9 L-Isoleucine  (cytoplasm)

8148. r_PAS_chr3_0597_SP_degradation
   27 H2O + 27 ATP + PAS_chr3_0597_sp -> 27 H+ + 27 Phosphate + 2 L-Glutamine + L-Glutamate + 27 ADP + L-Methionine + 3 L-Alanine + L-Asparagine + L-Arginine + 2 L-Threonine + 2 L-Leucine + 2 L-Histidine + 2 L-Valine + 3 L-Proline + L-Isoleucine  (cytoplasm)

8149. r_PAS_chr3_0602_SP_degradation
   27 H2O + 27 ATP + PAS_chr3_0602_sp -> 27 H+ + 27 Phosphate + L-Glutamate + 27 ADP + L-Methionine + 2 L-Serine + 2 L-Aspartate + Glycine + L-Tryptophan + 4 L-Phenylalanine + L-Lysine + L-Threonine + 2 L-Leucine + 2 L-Proline + 3 L-Isoleucine  (cytoplasm)

8150. r_PAS_chr3_0615_subunit_degradation
   197 H2O + 197 ATP + PAS_chr3_0615_subunit -> 197 H+ + 197 Phosphate + 8 L-Glutamine + 10 L-Glutamate + 197 ADP + 3 L-Methionine + 13 L-Serine + 12 L-Alanine + 6 L-Aspartate + 7 Glycine + 6 L-Asparagine + 11 L-Arginine + 6 L-Tryptophan + 6 L-Phenylalanine + 13 L-Lysine + 6 L-Tyrosine + 10 L-Threonine + 12 L-Leucine + L-Histidine + 6 L-Valine + 7 L-Proline + 10 L-Isoleucine  (cytoplasm)

8151. r_PAS_chr3_0619_subunit_degradation
   274 H2O + 274 ATP + PAS_chr3_0619_subunit -> 274 H+ + 274 Phosphate + 8 L-Glutamine + 19 L-Glutamate + 274 ADP + 4 L-Methionine + 10 L-Serine + 18 L-Alanine + 8 L-Aspartate + 10 Glycine + 4 L-Asparagine + 18 L-Arginine + 2 L-Tryptophan + 6 L-Phenylalanine + 12 L-Lysine + 15 L-Tyrosine + 15 L-Threonine + 10 L-Cysteine + 16 L-Leucine + L-Histidine + 6 L-Valine + 14 L-Proline + 16 L-Isoleucine  (cytoplasm)

8152. r_PAS_chr3_0620_SP_degradation
   27 H2O + 27 ATP + PAS_chr3_0620_sp -> 27 H+ + 27 Phosphate + 3 L-Glutamine + 27 ADP + L-Methionine + Glycine + L-Arginine + L-Tryptophan + L-Phenylalanine + L-Lysine + 2 L-Threonine + 4 L-Leucine + 3 L-Valine + 3 L-Isoleucine  (cytoplasm)

8153. r_PAS_chr3_0623_subunit_degradation
   444 H2O + 444 ATP + PAS_chr3_0623_subunit -> 444 H+ + 444 Phosphate + 18 L-Glutamine + 21 L-Glutamate + 444 ADP + 8 L-Methionine + 34 L-Serine + 31 L-Alanine + 17 L-Aspartate + 18 Glycine + 11 L-Asparagine + 14 L-Arginine + 2 L-Tryptophan + 18 L-Phenylalanine + 22 L-Lysine + 6 L-Tyrosine + 19 L-Threonine + 3 L-Cysteine + 30 L-Leucine + 8 L-Histidine + 23 L-Valine + 13 L-Proline + 27 L-Isoleucine  (cytoplasm)

8154. r_PAS_chr3_0631_subunit_degradation
   449 H2O + 449 ATP + PAS_chr3_0631_subunit -> 449 H+ + 449 Phosphate + 15 L-Glutamine + 17 L-Glutamate + 449 ADP + 8 L-Methionine + 30 L-Serine + 12 L-Alanine + 16 L-Aspartate + 24 Glycine + 18 L-Asparagine + 19 L-Arginine + 4 L-Tryptophan + 20 L-Phenylalanine + 22 L-Lysine + 17 L-Tyrosine + 24 L-Threonine + 6 L-Cysteine + 36 L-Leucine + 9 L-Histidine + 19 L-Valine + 16 L-Proline + 15 L-Isoleucine  (cytoplasm)

8155. r_PAS_chr3_0647_subunit_degradation
   634 H2O + 634 ATP + PAS_chr3_0647_subunit -> 634 H+ + 634 Phosphate + 23 L-Glutamine + 33 L-Glutamate + 634 ADP + 11 L-Methionine + 41 L-Serine + 46 L-Alanine + 18 L-Aspartate + 38 Glycine + 28 L-Asparagine + 19 L-Arginine + 2 L-Tryptophan + 21 L-Phenylalanine + 29 L-Lysine + 6 L-Tyrosine + 31 L-Threonine + 3 L-Cysteine + 46 L-Leucine + 10 L-Histidine + 35 L-Valine + 22 L-Proline + 27 L-Isoleucine  (cytoplasm)

8156. r_PAS_chr3_0649_SP_degradation
   27 H2O + 27 ATP + PAS_chr3_0649_sp -> 27 H+ + 27 Phosphate + 2 L-Glutamate + 27 ADP + L-Methionine + 2 L-Serine + L-Alanine + L-Aspartate + Glycine + 2 L-Asparagine + 2 L-Arginine + 2 L-Phenylalanine + 2 L-Lysine + 2 L-Leucine + L-Histidine + L-Valine + L-Proline  (cytoplasm)

8157. r_PAS_chr3_0651_subunit_degradation
   536 H2O + 536 ATP + PAS_chr3_0651_subunit -> 536 H+ + 536 Phosphate + 17 L-Glutamine + 29 L-Glutamate + 536 ADP + 5 L-Methionine + 40 L-Serine + 25 L-Alanine + 24 L-Aspartate + 19 Glycine + 16 L-Asparagine + 23 L-Arginine + 2 L-Tryptophan + 13 L-Phenylalanine + 37 L-Lysine + 14 L-Tyrosine + 18 L-Threonine + 2 L-Cysteine + 53 L-Leucine + 9 L-Histidine + 23 L-Valine + 20 L-Proline + 25 L-Isoleucine  (cytoplasm)

8158. r_PAS_chr3_0659_subunit_degradation
   1030 H2O + 1030 ATP + PAS_chr3_0659_subunit -> 1030 H+ + 1030 Phosphate + 27 L-Glutamine + 52 L-Glutamate + 1030 ADP + 22 L-Methionine + 49 L-Serine + 67 L-Alanine + 38 L-Aspartate + 74 Glycine + 47 L-Asparagine + 30 L-Arginine + 9 L-Tryptophan + 32 L-Phenylalanine + 50 L-Lysine + 17 L-Tyrosine + 55 L-Threonine + 10 L-Cysteine + 69 L-Leucine + 13 L-Histidine + 41 L-Valine + 42 L-Proline + 50 L-Isoleucine  (cytoplasm)

8159. r_PAS_chr3_0674_SP_degradation
   27 H2O + 27 ATP + PAS_chr3_0674_sp -> 27 H+ + 27 Phosphate + L-Glutamate + 27 ADP + L-Methionine + L-Serine + 2 Glycine + L-Asparagine + L-Arginine + 3 L-Phenylalanine + 3 L-Lysine + L-Cysteine + 4 L-Leucine + L-Histidine + L-Valine + L-Isoleucine  (cytoplasm)

8160. r_PAS_chr3_0703_subunit_degradation
   1315 H2O + 1315 ATP + PAS_chr3_0703_subunit -> 1315 H+ + 1315 Phosphate + 35 L-Glutamine + 70 L-Glutamate + 1315 ADP + 25 L-Methionine + 74 L-Serine + 61 L-Alanine + 57 L-Aspartate + 47 Glycine + 52 L-Asparagine + 42 L-Arginine + 22 L-Tryptophan + 44 L-Phenylalanine + 86 L-Lysine + 35 L-Tyrosine + 62 L-Threonine + 14 L-Cysteine + 100 L-Leucine + 20 L-Histidine + 49 L-Valine + 49 L-Proline + 69 L-Isoleucine  (cytoplasm)

8161. r_PAS_chr3_0707_subunit_degradation
   404 H2O + 404 ATP + PAS_chr3_0707_subunit -> 404 H+ + 404 Phosphate + 11 L-Glutamine + 32 L-Glutamate + 404 ADP + 3 L-Methionine + 30 L-Serine + 11 L-Alanine + 26 L-Aspartate + 18 Glycine + 17 L-Asparagine + 11 L-Arginine + 5 L-Tryptophan + 14 L-Phenylalanine + 20 L-Lysine + 11 L-Tyrosine + 18 L-Threonine + 3 L-Cysteine + 20 L-Leucine + 8 L-Histidine + 22 L-Valine + 16 L-Proline + 16 L-Isoleucine  (cytoplasm)

8162. r_PAS_chr3_0733_SP_degradation
   27 H2O + 27 ATP + PAS_chr3_0733_sp -> 27 H+ + 27 Phosphate + L-Glutamine + 2 L-Glutamate + 27 ADP + L-Methionine + 2 L-Serine + 2 L-Alanine + 3 L-Aspartate + L-Asparagine + 3 L-Lysine + L-Threonine + L-Leucine + 2 L-Proline + 2 L-Isoleucine  (cytoplasm)

8163. r_PAS_chr3_0735_SP_degradation
   27 H2O + 27 ATP + PAS_chr3_0735_sp -> 27 H+ + 27 Phosphate + 2 L-Glutamine + 27 ADP + L-Methionine + 2 L-Serine + 2 L-Alanine + L-Arginine + L-Phenylalanine + L-Tyrosine + 2 L-Threonine + 4 L-Leucine + 2 L-Valine + 2 L-Proline + L-Isoleucine  (cytoplasm)

8164. r_PAS_chr3_0741_SP_degradation
   20 H2O + 20 ATP + PAS_chr3_0741_sp -> 20 H+ + 20 Phosphate + 20 ADP + L-Methionine + 2 L-Serine + 2 Glycine + 3 L-Phenylalanine + L-Lysine + 3 L-Leucine + L-Valine + 3 L-Isoleucine  (cytoplasm)

8165. r_PAS_chr3_0756_SP_degradation
   27 H2O + 27 ATP + PAS_chr3_0756_sp -> 27 H+ + 27 Phosphate + L-Glutamine + 27 ADP + L-Methionine + L-Serine + 4 L-Alanine + 2 L-Aspartate + 2 Glycine + L-Arginine + L-Lysine + 2 L-Threonine + L-Leucine + L-Histidine + 4 L-Valine  (cytoplasm)

8166. r_PAS_chr3_0763_SP_degradation
   27 H2O + 27 ATP + PAS_chr3_0763_sp -> 27 H+ + 27 Phosphate + 2 L-Glutamine + 3 L-Glutamate + 27 ADP + L-Methionine + 4 L-Alanine + 3 L-Aspartate + Glycine + L-Asparagine + L-Lysine + 3 L-Proline + 2 L-Isoleucine  (cytoplasm)

8167. r_PAS_chr3_0765_subunit_degradation
   819 H2O + 819 ATP + PAS_chr3_0765_subunit -> 819 H+ + 819 Phosphate + 21 L-Glutamine + 33 L-Glutamate + 819 ADP + 8 L-Methionine + 54 L-Serine + 23 L-Alanine + 40 L-Aspartate + 25 Glycine + 34 L-Asparagine + 27 L-Arginine + 6 L-Tryptophan + 32 L-Phenylalanine + 46 L-Lysine + 21 L-Tyrosine + 37 L-Threonine + 13 L-Cysteine + 69 L-Leucine + 17 L-Histidine + 32 L-Valine + 37 L-Proline + 56 L-Isoleucine  (cytoplasm)

8168. r_PAS_chr3_0769_SP_degradation
   27 H2O + 27 ATP + PAS_chr3_0769_sp -> 27 H+ + 27 Phosphate + L-Glutamate + 27 ADP + 2 L-Methionine + L-Serine + 2 L-Alanine + 2 L-Aspartate + Glycine + 2 L-Asparagine + L-Tyrosine + L-Threonine + 3 L-Leucine + L-Valine + 3 L-Proline + L-Isoleucine  (cytoplasm)

8169. r_PAS_chr3_0799_subunit_degradation
   1485 H2O + 1485 ATP + PAS_chr3_0799_subunit -> 1485 H+ + 1485 Phosphate + 36 L-Glutamine + 96 L-Glutamate + 1485 ADP + 17 L-Methionine + 78 L-Serine + 106 L-Alanine + 57 L-Aspartate + 77 Glycine + 50 L-Asparagine + 50 L-Arginine + 10 L-Tryptophan + 46 L-Phenylalanine + 69 L-Lysine + 37 L-Tyrosine + 58 L-Threonine + 7 L-Cysteine + 106 L-Leucine + 20 L-Histidine + 95 L-Valine + 52 L-Proline + 77 L-Isoleucine  (cytoplasm)

8170. r_PAS_chr3_0808_subunit_degradation
   626 H2O + 626 ATP + PAS_chr3_0808_subunit -> 626 H+ + 626 Phosphate + 14 L-Glutamine + 37 L-Glutamate + 626 ADP + 16 L-Methionine + 24 L-Serine + 37 L-Alanine + 32 L-Aspartate + 36 Glycine + 12 L-Asparagine + 34 L-Arginine + 6 L-Tryptophan + 24 L-Phenylalanine + 24 L-Lysine + 20 L-Tyrosine + 21 L-Threonine + 4 L-Cysteine + 46 L-Leucine + 17 L-Histidine + 32 L-Valine + 24 L-Proline + 23 L-Isoleucine  (cytoplasm)

8171. r_PAS_chr3_0819_subunit_degradation
   187 H2O + 187 ATP + PAS_chr3_0819_subunit -> 187 H+ + 187 Phosphate + 11 L-Glutamine + 6 L-Glutamate + 187 ADP + 2 L-Methionine + 15 L-Serine + 13 L-Alanine + 2 L-Aspartate + 10 Glycine + 6 L-Asparagine + 5 L-Arginine + L-Tryptophan + 5 L-Phenylalanine + 13 L-Lysine + 7 L-Tyrosine + 9 L-Threonine + 11 L-Leucine + 2 L-Histidine + 13 L-Valine + 5 L-Proline + 9 L-Isoleucine  (cytoplasm)

8172. r_PAS_chr3_0821_SP_degradation
   27 H2O + 27 ATP + PAS_chr3_0821_sp -> 27 H+ + 27 Phosphate + 27 ADP + L-Methionine + 4 L-Serine + Glycine + L-Tryptophan + 2 L-Phenylalanine + 2 L-Tyrosine + 3 L-Threonine + 4 L-Leucine + 2 L-Valine + L-Proline  (cytoplasm)

8173. r_PAS_chr3_0822_SP_degradation
   27 H2O + 27 ATP + PAS_chr3_0822_sp -> 27 H+ + 27 Phosphate + 2 L-Glutamine + 27 ADP + L-Methionine + L-Serine + L-Alanine + L-Aspartate + L-Asparagine + L-Arginine + L-Tryptophan + 3 L-Lysine + 6 L-Leucine + L-Histidine + L-Proline + L-Isoleucine  (cytoplasm)

8174. r_PAS_chr3_0824_subunit_degradation
   187 H2O + 187 ATP + PAS_chr3_0824_subunit -> 187 H+ + 187 Phosphate + 5 L-Glutamine + 18 L-Glutamate + 187 ADP + 2 L-Methionine + 9 L-Serine + 13 L-Alanine + 7 L-Aspartate + 4 Glycine + 5 L-Asparagine + 12 L-Arginine + 8 L-Phenylalanine + 8 L-Lysine + 8 L-Tyrosine + 6 L-Threonine + 2 L-Cysteine + 12 L-Leucine + 3 L-Histidine + 12 L-Valine + 5 L-Proline + 6 L-Isoleucine  (cytoplasm)

8175. r_PAS_chr3_0831_subunit_degradation
   416 H2O + 416 ATP + PAS_chr3_0831_subunit -> 416 H+ + 416 Phosphate + 16 L-Glutamine + 15 L-Glutamate + 416 ADP + 6 L-Methionine + 21 L-Serine + 30 L-Alanine + 9 L-Aspartate + 38 Glycine + 14 L-Asparagine + 9 L-Arginine + 10 L-Phenylalanine + 20 L-Lysine + 5 L-Tyrosine + 19 L-Threonine + 4 L-Cysteine + 21 L-Leucine + 6 L-Histidine + 28 L-Valine + 18 L-Proline + 32 L-Isoleucine  (cytoplasm)

8176. r_PAS_chr3_0845_subunit_degradation
   520 H2O + 520 ATP + PAS_chr3_0845_subunit -> 520 H+ + 520 Phosphate + 12 L-Glutamine + 25 L-Glutamate + 520 ADP + 9 L-Methionine + 28 L-Serine + 20 L-Alanine + 26 L-Aspartate + 23 Glycine + 17 L-Asparagine + 27 L-Arginine + 10 L-Tryptophan + 25 L-Phenylalanine + 30 L-Lysine + 12 L-Tyrosine + 10 L-Threonine + 6 L-Cysteine + 32 L-Leucine + 8 L-Histidine + 29 L-Valine + 31 L-Proline + 21 L-Isoleucine  (cytoplasm)

8177. r_PAS_chr3_0859_SP_degradation
   27 H2O + 27 ATP + PAS_chr3_0859_sp -> 27 H+ + 27 Phosphate + 2 L-Glutamine + L-Glutamate + 27 ADP + L-Methionine + 2 L-Serine + 2 L-Alanine + 2 L-Aspartate + 2 L-Asparagine + 2 L-Arginine + L-Phenylalanine + L-Lysine + 3 L-Leucine + 2 L-Valine  (cytoplasm)

8178. r_PAS_chr3_0868_subunit_degradation
   458 H2O + 458 ATP + PAS_chr3_0868_subunit -> 458 H+ + 458 Phosphate + 11 L-Glutamine + 21 L-Glutamate + 458 ADP + 8 L-Methionine + 28 L-Serine + 23 L-Alanine + 17 L-Aspartate + 36 Glycine + 20 L-Asparagine + 11 L-Arginine + 2 L-Tryptophan + 11 L-Phenylalanine + 24 L-Lysine + 14 L-Tyrosine + 22 L-Threonine + 2 L-Cysteine + 41 L-Leucine + 6 L-Histidine + 23 L-Valine + 11 L-Proline + 23 L-Isoleucine  (cytoplasm)

8179. r_PAS_chr3_0882_SP_degradation
   33 H2O + 33 ATP + PAS_chr3_0882_sp -> 33 H+ + 33 Phosphate + L-Glutamate + 33 ADP + L-Methionine + 3 L-Serine + L-Asparagine + 2 L-Arginine + 2 L-Tryptophan + 2 L-Phenylalanine + 2 L-Tyrosine + 4 L-Leucine + L-Histidine + L-Valine + 2 L-Proline + 4 L-Isoleucine  (cytoplasm)

8180. r_PAS_chr3_0891_SP_degradation
   27 H2O + 27 ATP + PAS_chr3_0891_sp -> 27 H+ + 27 Phosphate + L-Glutamine + 2 L-Glutamate + 27 ADP + L-Methionine + 4 L-Serine + L-Aspartate + Glycine + 2 L-Arginine + 2 L-Tyrosine + L-Cysteine + 2 L-Leucine + L-Valine + L-Proline + 2 L-Isoleucine  (cytoplasm)

8181. r_PAS_chr3_0906_subunit_degradation
   315 H2O + 315 ATP + PAS_chr3_0906_subunit -> 315 H+ + 315 Phosphate + 6 L-Glutamine + 17 L-Glutamate + 315 ADP + 4 L-Methionine + 18 L-Serine + 18 L-Alanine + 14 L-Aspartate + 15 Glycine + 7 L-Asparagine + 14 L-Arginine + 3 L-Tryptophan + 15 L-Phenylalanine + 17 L-Lysine + 6 L-Tyrosine + 17 L-Threonine + L-Cysteine + 16 L-Leucine + 4 L-Histidine + 16 L-Valine + 14 L-Proline + 22 L-Isoleucine  (cytoplasm)

8182. r_PAS_chr3_0907_SP_degradation
   27 H2O + 27 ATP + PAS_chr3_0907_sp -> 27 H+ + 27 Phosphate + L-Glutamine + 27 ADP + L-Methionine + 2 L-Alanine + 2 L-Arginine + 4 L-Phenylalanine + L-Tyrosine + 2 L-Leucine + 3 L-Valine + 3 L-Proline + 2 L-Isoleucine  (cytoplasm)

8183. r_PAS_chr3_0911_SP_degradation
   27 H2O + 27 ATP + PAS_chr3_0911_sp -> 27 H+ + 27 Phosphate + 27 ADP + L-Methionine + 2 L-Serine + 3 Glycine + L-Asparagine + L-Tryptophan + L-Phenylalanine + L-Lysine + L-Tyrosine + 2 L-Threonine + 3 L-Histidine + 3 L-Proline + 2 L-Isoleucine  (cytoplasm)